One subsystem of AGORA2 Streptococcus agalactiae FSL S3 654, a genome-scale metabolic model of Streptococcus agalactiae FSL S3 654, version 2.01: 6 reactions and 6 genes.

1. glutamate racemase, EC 5.1.1.3
   D-Glutamate <-> L-glutamate  (cytosol)
   Genes: 1154773.3.1028.peg
   MetaNetX MNXR31606

2. L-Alanine Transaminase, EC 2.6.1.2
   2-Oxoglutarate + L-alanine <-> L-glutamate + Pyruvate  (cytosol)
   Genes: 1154773.3.74.peg
   Rhea 19456; KEGG R00258; MetaNetX MNXR95698

3. ATP:L-glutamate 1-phosphotransferase
   ATP + L-glutamate + proton <-> ADP + L-Glutamyl 1-phosphate  (cytosol)
   Genes: QOR44_RS08600 or SAG0009_RS0101300

4. Glutamine Synthetase, EC 6.3.1.2
   ATP + L-glutamate + Ammonium -> ADP + L-glutamine + proton + hydrogenphosphate  (cytosol)
   Genes: 1154773.3.252_18.peg
   Rhea 16172; KEGG R00253; MetaNetX MNXR100024

5. glutamate dehydrogenase (NADP), EC 1.4.1.4
   L-glutamate + Water + Nicotinamide adenine dinucleotide phosphate <-> 2-Oxoglutarate + proton + Nicotinamide adenine dinucleotide phosphate - reduced + Ammonium  (cytosol)
   Genes: 1154773.3.1650_8.peg
   MetaNetX MNXR82980

6. 1-pyrroline-5-carboxylate dehydrogenase, EC 1.5.1.12
   1-Pyrroline-5-carboxylate + 2 Water + Nicotinamide adenine dinucleotide -> L-glutamate + proton + Nicotinamide adenine dinucleotide - reduced  (cytosol)
   MetaNetX MNXR69619

Subsystem: Glutamate metabolism